Alternate Carbon Metabolism in an organism or community that the file does not name
Subsystem of bin12.fa_assembly.RAST.mdl (vicru93/Community-scale-metabolic-modelling-in-AD), a genome-scale metabolic model of an organism or community that the file does not name. It holds 3 reactions and 7 genes.
The model file names no subsystems; reactions are grouped by the subsystem or pathway that their identifiers have in BiGG, VMH, KEGG or MetaCyc, so a group may be only a fragment of its pathway.

reaction | equation | compartment | EC | gene rule | PMID
rxn00816_c0: Lactose galactohydrolase | H2O + LACT <=> D-Glucose + Galactose | cytosol | 3.2.1.108, 3.2.1.23 | bin12.fa_assembly.RAST.CDS.2978 and bin12.fa_assembly.RAST.CDS.2145_mRNA and bin12.fa_assembly.RAST.CDS.2145 and bin12.fa_assembly.RAST.CDS.3602 and bin12.fa_assembly.RAST.CDS.2978_mRNA | -
rxn08942_c0: Maltodextrin phosphorylase (maltohexaose) | Phosphate + Maltohexaose <=> Glucose-1-phosphate + Maltopentaose | cytosol | - | bin12.fa_assembly.RAST.CDS.2843_mRNA and bin12.fa_assembly.RAST.CDS.2843 | -
rxn08941_c0: Maltodextrin phosphorylase (maltopentaose) | Phosphate + Maltopentaose <=> Glucose-1-phosphate + Maltotetraose | cytosol | - | bin12.fa_assembly.RAST.CDS.2843_mRNA and bin12.fa_assembly.RAST.CDS.2843 | -

Genes: bin12.fa_assembly.RAST.CDS.2978, bin12.fa_assembly.RAST.CDS.2145_mRNA, bin12.fa_assembly.RAST.CDS.2145, bin12.fa_assembly.RAST.CDS.3602, bin12.fa_assembly.RAST.CDS.2978_mRNA, bin12.fa_assembly.RAST.CDS.2843_mRNA, bin12.fa_assembly.RAST.CDS.2843